# Phosphatidylethanolamine Biosynthesis PE(20:4(6E,8Z,11Z,14Z)+=O(5)/14:0) (SMP0127474)

Organism: Homo sapiens
Category: Metabolic

## Description
Phosphatidylethanolamines (PE) are a class of phospholipids that incorporate a phosphoric acid headgroup into a diacylglycerol backbone. They are the second most abundant phospholipid in eukaryotic cell membranes, and contrary to phosphatidylcholine, it is concentrated with phosphatidylserine in the cell membrane's inner leaflet. In Homo sapiens, there exist two phosphatidylethanolamine biosynthesis pathways. In the visualization, all enzymes that are dark green in colour are membrane-localized. The first pathway synthesizes phosphatidylethanolamine from ethanolamine via the Kennedy pathway. First, the cytosol-localized enzyme choline/ethanolamine kinase catalyzes the conversion of choline into phosphocholine. Second, choline-phosphate cytidylyltransferase, localized to the endoplasmic reticulum membrane, catalyzes the conversion of phosphocholine to CDP-choline. Last, choline/ethanolaminephosphotransferase catalyzes phosphatidylcholine biosynthesis from CDP-choline. It requires either magnesium or manganese ions as cofactors. Phosphatidylethanolamine is also synthesized from phosphatidylserine at the mitochondrial inner membrane by phosphatidylserine decarboxylase. Phosphatidylserine, itself, is synthesized using a base-exchange reaction with phosphatidylcholine. This reaction is catalyzed by phosphatidylserine synthase which is located in the endoplasmic reticulum membrane.

## Proteins
Choline/ethanolamine kinase (CHKB, Q9Y259); Ethanolamine-phosphate cytidylyltransferase (PCYT2, Q99447); PhosphatidylSerine SYnthase; Choline/EthanolaminePhosphoTransferase

## Genes in the diagram
CHKA, PTDSS1, PISD, CEPT1

## Metabolites
Adenosine diphosphate; Adenosine triphosphate; Carbon dioxide; CDP-ethanolamine; Choline; Cytidine monophosphate; Cytidine triphosphate; Ethanolamine; Hydrogen Ion; L-Serine; O-Phosphoethanolamine; Phosphatidylcholine; Pyrophosphate

## Reactions among these elements
1. Ethanolamine + Adenosine triphosphate => O-Phosphoethanolamine + Adenosine diphosphate + Hydrogen Ion; catalyst: Choline/ethanolamine kinase (CHKA)
2. Cytidine triphosphate + O-Phosphoethanolamine => Pyrophosphate + CDP-ethanolamine; catalyst: Ethanolamine-phosphate cytidylyltransferase (PCYT2)

## References
PMID 22791820, PMID 10893425, PMID 19915674, PMID 1618328, PMID 16554811, PMID 15489334, PMID 9083101, PMID 14702039